One subsystem of Path2Models BMID000000141099, a genome-scale metabolic model of Geobacillus sp. (strain WCH70): 20 reactions and 38 genes.
The model assigns no subsystems; reactions are grouped by the KEGG pathway of their KEGG reaction, so a group may be only a fragment of its pathway. Arrows are two-way because the pipeline did not curate directions.

- H(+) + NADH(2-) + acetoacetyl-CoA(4-) ⇌ (S)-3-hydroxybutanoyl-CoA(4-) + NAD(+) in the intracellular. (S)-3-Hydroxybutanoyl-CoA:NAD+ oxidoreductase (EC 1.1.1.157, 1.1.1.211, 1.1.1.35), encoded by GWCH70_2937 or GWCH70_1229 or GWCH70_3343. KEGG R01975.
- H2O + crotonoyl-CoA(4-) ⇌ (S)-3-hydroxybutanoyl-CoA(4-) in the intracellular. (S)-3-Hydroxybutanoyl-CoA hydro-lyase (EC 4.2.1.-, 4.2.1.116, 4.2.1.17, 4.2.1.55), encoded by GWCH70_2627 or MetaCyc_GH2C_1091_MONOMER or MetaCyc_GH2C_1572_MONOMER or MetaCyc_GH2C_1922_MONOMER or MetaCyc_GH2C_2723_MONOMER. KEGG R03026.
- H(+) + acetoacetyl-CoA(4-) + NADPH ⇌ (S)-3-hydroxybutanoyl-CoA(4-) + NADP(+) in the intracellular. (S)-3-Hydroxybutanoyl-CoA:NADP+ oxidoreductase (EC 1.1.1.157, 1.1.1.35), encoded by GWCH70_1229 or GWCH70_3343 or GWCH70_2937. KEGG R01976.
- 2 H(+) + succinate(2-) + NADPH ⇌ 4-oxobutanoate + H2O + NADP(+) in the intracellular. Succinate-semialdehyde:NADP+ oxidoreductase (EC 1.2.1.16, 1.2.1.79), encoded by GWCH70_0380. KEGG R00714.
- H(+) + butanal + NADPH ⇌ butan-1-ol + NADP(+) in the intracellular. R03545 (EC 1.1.1.-), encoded by GWCH70_2858. KEGG R03545.
- H(+) + NADH(2-) + butanal ⇌ butan-1-ol + NAD(+) in the intracellular. R03544 (EC 1.1.1.-), encoded by GWCH70_2858. KEGG R03544.
- 2 H(+) + NADH(2-) + succinate(2-) ⇌ 4-oxobutanoate + H2O + NAD(+) in the intracellular. Succinate-semialdehyde:NAD+ oxidoreductase (EC 1.2.1.16, 1.2.1.24), encoded by GWCH70_0380. KEGG R00713.
- H(+) + NADH(2-) + crotonoyl-CoA(4-) ⇌ butanoyl-CoA + NAD(+) in the intracellular. Butanoyl-CoA:(acceptor) 2,3-oxidoreductase (EC 1.3.1.44, 1.3.8.1, 1.3.99.2), encoded by GWCH70_0925. KEGG R01171.
- H(+) + crotonoyl-CoA(4-) + FADH2 ⇌ H(+) + butanoyl-CoA + FAD in the intracellular. Butanoyl-CoA:oxygen 2-oxidoreductase (EC 1.3.3.6, 1.3.8.1, 1.3.8.7, 1.3.99.-, 1.3.99.2, 1.3.99.3), encoded by GWCH70_0925. KEGG R01175.
- CoA + butanoyl phosphate(2-) ⇌ butanoyl-CoA + phosphate in the intracellular. butanoyl-CoA:phosphate butanoyltransferase (EC 2.3.1.19), encoded by GWCH70_2309 or MetaCyc_GH2C_2404_MONOMER. KEGG R01174.
- acetyl-CoA(4-) + butyrate ⇌ butanoyl-CoA + acetate in the intracellular. Butanoyl-CoA:acetate CoA-transferase (EC 2.8.3.8), no gene assigned. KEGG R01179.
- CoA + acetoacetyl-CoA(4-) ⇌ 2 acetyl-CoA(4-) in the intracellular. Acetyl-CoA:acetyl-CoA C-acetyltransferase (EC 2.3.1.16, 2.3.1.9), encoded by GWCH70_1230 or GWCH70_3344. KEGG R00238.
- acetoacetate + acetyl-CoA(4-) ⇌ (3S)-3-hydroxy-3-methylglutaryl-CoA(5-) in the intracellular. (S)-3-hydroxy-3-methylglutaryl-CoA acetoacetate-lyase (acetyl-CoA-forming) (EC 4.1.3.4), encoded by GWCH70_1838 or MetaCyc_GH2C_1923_MONOMER. KEGG R01360.
- CoA + pyruvate ⇌ acetyl-CoA(4-) + formate in the intracellular. Acetyl-CoA:formate C-acetyltransferase (EC 1.97.1.4, 2.3.1.54), encoded by GWCH70_3390 or GWCH70_0952 or GWCH70_0953 or GWCH70_0954 or GWCH70_0955 or GWCH70_2306 or GWCH70_3160 or GWCH70_3161 or GWCH70_3162 or MetaCyc_GH2C_3504_MONOMER. KEGG R00212.
- H(+) + CO(2) + reduced ferredoxin + acetyl-CoA(4-) ⇌ CoA + oxidized ferredoxin + pyruvate in the intracellular. pyruvate:ferredoxin 2-oxidoreductase (CoA-acetylating) (EC 1.2.7.-, 1.2.7.1), encoded by GWCH70_0952 or GWCH70_0953 or GWCH70_0954 or GWCH70_0955 or GWCH70_2306 or GWCH70_3160 or GWCH70_3161 or GWCH70_3162 or GWCH70_3390. KEGG R01196.
- H(+) + 2 pyruvate ⇌ CO(2) + 2-acetyllactate in the intracellular. pyruvate:pyruvate acetaldehydetransferase (decarboxylating) (EC 2.2.1.6, 4.1.3.18), encoded by GWCH70_0382 or GWCH70_2595 or GWCH70_2596 or MetaCyc_GH2C_2690_MONOMER or MetaCyc_GH2C_2691_MONOMER. KEGG R00006, R00226.
- diphosphate(3-) + acetoacetyl-CoA(4-) + AMP ⇌ CoA + acetoacetate + ATP in the intracellular. Acetoacetate:CoA ligase (AMP-forming) (EC 6.2.1.16), encoded by GWCH70_1970. KEGG R01357.
- ATP + butyrate ⇌ butanoyl phosphate(2-) + ADP in the intracellular. ATP:butanoate 1-phosphotransferase (EC 2.7.2.7), encoded by GWCH70_2307 or MetaCyc_GH2C_2402_MONOMER. KEGG R01688.
- succinate(2-) + Ubiquinone ⇌ Ubiquinol + fumarate(2-) in the intracellular. Succinate:ubiquinone oxidoreductase (EC 1.3.5.1), encoded by GWCH70_2605 or GWCH70_2606 or GWCH70_2607. KEGG R02164.
- H2O + crotonoyl-CoA(4-) ⇌ (R)-3-hydroxybutanoyl-CoA(4-) in the intracellular. (3R)-3-Hydroxybutanoyl-CoA hydro-lyase (EC 1.1.1.36, 4.2.1.55), no gene assigned. KEGG R03027.

Subsystem: Butanoate metabolism